One subsystem of Path2Models BMID000000140288, a genome-scale metabolic model of Mesorhizobium sp. (strain BNC1): 13 reactions and 22 genes.
The model assigns no subsystems; reactions are grouped by the KEGG pathway of their KEGG reaction, so a group may be only a fragment of its pathway. Arrows are two-way because the pipeline did not curate directions.

- H(+) + ATP + flavin mononucleotide <-> diphosphate(3-) + FAD in the intracellular. ATP:FMN adenylyltransferase (EC 2.7.7.2), encoded by Meso_0424 or MetaCyc_GI09_430_MONOMER.
- 3 H2O + GTP <-> 2 H(+) + diphosphate(3-) + formate + 2,5-diamino-4-hydroxy-6-(5-phosphonatoribosylamino)pyrimidine(3-) in the intracellular. GTP 7,8-8,9-dihydrolase (diphosphate-forming) (EC 3.5.4.25), encoded by Meso_0731 or MetaCyc_GI09_1667_MONOMER or MetaCyc_GI09_738_MONOMER.
- H(+) + H2O + 2,5-diamino-4-hydroxy-6-(5-phosphonatoribosylamino)pyrimidine(3-) <-> NH4(+) + 5-amino-6-(5-phospho-D-ribosylamino)uracil in the intracellular. 2,5-Diamino-6-hydroxy-4-(5-phosphoribosylamino)-pyrimidine 2-aminohydrolase (EC 3.5.4.26), encoded by Meso_1136 or MetaCyc_GI09_1154_MONOMER.
- H(+) + 5-amino-6-(5-phospho-D-ribosylamino)uracil + NADPH <-> 5-amino-6-(5-phospho-D-ribitylamino)uracil + NADP(+) in the intracellular. 5-amino-6-(5-phosphoribitylamino)uracil:NADP+ 1'-oxidoreductase (EC 1.1.1.193), encoded by Meso_1136 or MetaCyc_GI09_1154_MONOMER.
- 5-amino-6-(D-ribitylamino)uracil + phosphate <-> 5-amino-6-(5-phospho-D-ribitylamino)uracil + H2O in the intracellular. R07280 (EC 3.1.3.-), no gene assigned.
- 2 H(+) + flavin mononucleotide + NADPH <-> FMNH2 + NADP(+) in the intracellular. FMNH2:NADP+ oxidoreductase (EC 1.5.1.-, 1.5.1.29, 1.5.1.38, 1.5.1.39), encoded by Meso_1830 or Meso_1852 or Meso_3711 or MetaCyc_GI09_689_MONOMER or MetaCyc_GI09_1861_MONOMER or MetaCyc_GI09_1883_MONOMER or MetaCyc_GI09_2160_MONOMER or MetaCyc_GI09_3774_MONOMER.
- 2 H(+) + NADH(2-) + flavin mononucleotide <-> FMNH2 + NAD(+) in the intracellular. FMNH2:NAD+ oxidoreductase (EC 1.5.1.-, 1.5.1.29, 1.5.1.39, 1.5.1.41, 1.5.1.42), encoded by Meso_1830 or Meso_1852 or Meso_3711 or MetaCyc_GI09_1192_MONOMER or MetaCyc_GI09_2676_MONOMER or MetaCyc_GI09_3694_MONOMER.
- H(+) + 1-deoxy-L-glycero-tetrulose 4-phosphate + formate <-> D-ribulose 5-phosphate(2-) in the intracellular. D-ribulose 5-phosphate formate-lyase (L-3,4-dihydroxybutan-2-one 4-phosphate-forming) (EC 4.1.99.12), encoded by Meso_0731 or MetaCyc_GI09_738_MONOMER.
- H(+) + flavin mononucleotide + ADP <-> riboflavin + ATP in the intracellular. ATP:riboflavin 5'-phosphotransferase (EC 2.7.1.26), encoded by Meso_0424 or MetaCyc_GI09_430_MONOMER.
- H(+) + riboflavin + 5-amino-6-(D-ribitylamino)uracil <-> H(+) + 2 6,7-dimethyl-8-(1-D-ribityl)lumazine in the intracellular. 6,7-Dimethyl-8-(1-D-ribityl)lumazine:6,7-dimethyl-8-(1-D-ribityl)lumazine 2,3-butanediyltransferase (EC 2.5.1.9), encoded by Meso_1137 or MetaCyc_GI09_1155_MONOMER or MetaCyc_GI09_1156_MONOMER.
- H(+) + 6,7-dimethyl-8-(1-D-ribityl)lumazine + 2 H2O + phosphate <-> H(+) + 1-deoxy-L-glycero-tetrulose 4-phosphate + 5-amino-6-(D-ribitylamino)uracil in the intracellular. 5-amino-6-(D-ribitylamino)uracil butanedionetransferase (EC 2.5.1.78, 2.5.1.9), encoded by Meso_1138 or MetaCyc_GI09_1156_MONOMER.
- H(+) + CDP + flavin mononucleotide <-> riboflavin + CTP(3-) in the intracellular. CTP:riboflavin 5'-phosphotransferase (EC 2.7.1.161), encoded by Meso_0424.
- 3 H2O + GTP <-> 2 H(+) + 2-amino-5-formylamino-6-(1-D-ribosylamino)pyrimidin-4(3H)-one 5'-phosphate + 2 phosphate in the intracellular. GTP 8,9-hydrolase (phosphate-forming) (EC 3.5.4.29), encoded by MetaCyc_GI09_1667_MONOMER.

Genes: Meso_0731, MetaCyc_GI09_738_MONOMER, Meso_0424, MetaCyc_GI09_430_MONOMER, MetaCyc_GI09_1667_MONOMER, Meso_1136, MetaCyc_GI09_1154_MONOMER, Meso_1138, MetaCyc_GI09_1156_MONOMER, Meso_1137, MetaCyc_GI09_1155_MONOMER, Meso_1830, Meso_1852, Meso_3711, MetaCyc_GI09_689_MONOMER, MetaCyc_GI09_1861_MONOMER, MetaCyc_GI09_1883_MONOMER, MetaCyc_GI09_2160_MONOMER, MetaCyc_GI09_3774_MONOMER, MetaCyc_GI09_1192_MONOMER, MetaCyc_GI09_2676_MONOMER, MetaCyc_GI09_3694_MONOMER

Subsystem: Riboflavin metabolism